gapfilled (petemeng/metagenomics-best-practices): Tyrosine, Tryptophan, and Phenylalanine Metabolism
Organism: an organism or community that the file does not name
16 reactions and 14 genes.
The model file names no subsystems; reactions are grouped by the subsystem or pathway that their identifiers have in BiGG, VMH, KEGG or MetaCyc, so a group may be only a fragment of its pathway.

- Chorismate + L-Glutamine => Anthranilate + L-Glutamate + H+ + Pyruvate in the cytosol. Anthranilate synthase (EC 4.1.3.27), encoded by SGB_024__k141_24255_39 or SGB_024__k141_24255_40.
- Anthranilate + 5-Phospho-alpha-D-ribose 1-diphosphate => Diphosphate + N-(5-Phospho-D-ribosyl)anthranilate in the cytosol. Anthranilate phosphoribosyltransferase (EC 2.4.2.18), encoded by SGB_024__k141_24255_39 or SGB_024__k141_24255_40.
- N-(5-Phospho-D-ribosyl)anthranilate => 1-(2-Carboxyphenylamino)-1-deoxy-D-ribulose 5-phosphate in the cytosol. Phosphoribosylanthranilate isomerase (irreversible) (EC 5.3.1.24), encoded by SGB_024__k141_24255_42.
- 1-(2-Carboxyphenylamino)-1-deoxy-D-ribulose 5-phosphate + H+ => C'-(3-Indolyl)-glycerol 3-phosphate + CO2 + H2O in the cytosol. Indole-3-glycerol-phosphate synthase (EC 4.1.1.48), encoded by SGB_024__k141_24255_41.
- C'-(3-Indolyl)-glycerol 3-phosphate + L-Serine => Glyceraldehyde 3-phosphate + H2O + L-Tryptophan in the cytosol. Tryptophan synthase (indoleglycerol phosphate) (EC 4.2.1.20), encoded by SGB_024__k141_24255_43 and SGB_024__k141_24255_44 and SGB_024__k141_8671_43.
- C'-(3-Indolyl)-glycerol 3-phosphate => Glyceraldehyde 3-phosphate + Indole in the cytosol. Tryptophan synthase (indoleglycerol phosphate) (EC 4.1.2.8, 4.2.1.20), encoded by SGB_024__k141_24255_44.
- Indole + L-Serine => H2O + L-Tryptophan in the cytosol. Tryptophan synthase (indole) (EC 4.2.1.122, 4.2.1.20), encoded by SGB_024__k141_24255_43 or SGB_024__k141_8671_43.
- 2-Oxoglutarate + L-Phenylalanine <=> L-Glutamate + Phenylpyruvate in the cytosol. Phenylalanine transaminase (EC 2.6.1.1, 2.6.1.5, 2.6.1.57, 2.6.1.9), encoded by SGB_024__k141_15871_63 or SGB_024__k141_31494_39 or SGB_024__k141_38992_116.
- 2-Oxoglutarate + L-Tyrosine <=> 3-(4-Hydroxyphenyl)pyruvate + L-Glutamate in the cytosol. Tyrosine transaminase (EC 2.6.1.1, 2.6.1.5, 2.6.1.57, 2.6.1.9), encoded by SGB_024__k141_15871_63 or SGB_024__k141_31494_39 or SGB_024__k141_38992_116.
- Chorismate => Prephenate in the cytosol. Chorismate mutase (EC 5.4.99.5), encoded by SGB_024__k141_24255_26.
- H+ + Prephenate => CO2 + H2O + Phenylpyruvate in the cytosol. Prephenate dehydratase (EC 4.2.1.51, 4.2.1.91), encoded by SGB_024__k141_24255_26.
- D-Erythrose 4-phosphate + H2O + Phosphoenolpyruvate => 2-Dehydro-3-deoxy-D-arabino-heptonate 7-phosphate + Phosphate in the cytosol. 3-deoxy-D-arabino-heptulosonate 7-phosphate synthetase (EC 2.5.1.54), no gene assigned.
- 2-Dehydro-3-deoxy-D-arabino-heptonate 7-phosphate => 3-Dehydroquinate + Phosphate in the cytosol. 3-dehydroquinate synthase (EC 4.2.3.4), encoded by SGB_024__k141_52564_42.
- 3-Dehydroquinate => 3-Dehydroshikimate + H2O in the cytosol. 3-dehydroquinate dehydratase, irreversible (EC 4.2.1.10), encoded by SGB_024__k141_23055_13 or SGB_024__k141_52564_41.
- 3-Dehydroshikimate + H+ + Nicotinamide adenine dinucleotide phosphate - reduced <=> Nicotinamide adenine dinucleotide phosphate + Shikimate in the cytosol. Shikimate dehydrogenase (EC 1.1.1.25, 1.1.1.282), no gene assigned.
- ATP + Shikimate => ADP + H+ + Shikimate 5-phosphate in the cytosol. Shikimate kinase (EC 2.7.1.71), encoded by SGB_024__k141_52564_42.